One subsystem of AGORA2 Streptococcus mutans B, a genome-scale metabolic model of Streptococcus mutans B, version 2.01: 169 reactions and 124 genes.

1. Demand for ATP, Cytosolic
   ATP + H2O => ADP + H+ + phosphate  (cytosol)

2. DNA replication
   => DNA replication  (cytosol)
   Genes: SMU95_RS01220 and (SMU95_RS00690 or dnaA) and (SMU95_RS01705 or WP_002263167.1) and (SMU95_RS0109405 or WP_024782716.1) and (SMU95_RS00610 or WP_002270391.1) and SMU95_RS08645 and SMU95_RS01635 and (WP_012997759.1 or SMU95_RS02335) and SMU95_RS07060 and unknown gene and SMU95_RS05665 and SMU95_RS08740 and (WP_002262562.1 or SMU95_RS04570) and SMU95_RS00685 and (WP_002269471.1 or SMU95_RS00330 or I6L88_RS00510) and (WP_002271040.1 or SMU95_RS04575) and SMU95_RS08660 and SMU95_RS02610 and SMU95_RS02685 and SMU95_RS03440 and SMU95_RS02775 and unknown gene and SMU95_RS07205

3. Protein biosynthesis
   => Protein biosynthesis  (cytosol)
   Genes: SMU95_RS05335 and SMU95_RS04110 and SMU95_RS08315 and SMU95_RS07930 and SMU95_RS05330 and SMU95_RS08335 and SMU95_RS08390 and SMU95_RS08690 and SMU95_RS05055 and (SMU95_RS08695 or SMU95_RS06020) and SMU95_RS09045 and SMU95_RS08355 and SMU95_RS00190 and SMU95_RS08440 and SMU95_RS02250 and SMU95_RS01120 and SMU95_RS02965 and SMU95_RS08365 and SMU95_RS02015 and SMU95_RS08345 and SMU95_RS03055 and SMU95_RS07530 and SMU95_RS02400 and SMU95_RS08360 and SMU95_RS00335 and SMU95_RS00725 and SMU95_RS08400 and SMU95_RS09040 and SMU95_RS00225 and SMU95_RS08430 and SMU95_RS08325 and SMU95_RS06010 and SMU95_RS08320 and SMU95_RS08370 and SMU95_RS05475 and SMU95_RS06015 and SMU95_RS08375 and SMU95_RS08385 and SMU95_RS04910 and SMU95_RS08330 and SMU95_RS02030 and SMU95_RS05240 and SMU95_RS08225 and SMU95_RS08965 and SMU95_RS08340 and SMU95_RS08300 and SMU95_RS03700 and SMU95_RS08985 and SMU95_RS04275 and (WP_002266353.1 or SMU95_RS03435) and SMU95_RS02970 and SMU95_RS00790 and unknown gene and SMU95_RS05675 and SMU95_RS01930 and SMU95_RS08680 and SMU95_RS08380 and SMU95_RS08305 and SMU95_RS08395 and SMU95_RS08425 and SMU95_RS07055 and SMU95_RS05190 and SMU95_RS00325 and (SMU95_RS08675 or SMU95_RS08870 or SMU95_RS05790) and SMU95_RS06560 and SMU95_RS08350 and SMU95_RS04920 and SMU95_RS07525 and SMU95_RS06250 and SMU95_RS08420 and (SMU95_RS00640 or WP_002277946.1) and SMU95_RS01800 and SMU95_RS08845 and SMU95_RS01750 and SMU95_RS06005 and SMU95_RS06245 and SMU95_RS08310

4. RNA transcription
   => RNA transcription  (cytosol)
   Genes: SMU95_RS05040 and SMU95_RS04100 and SMU95_RS04095 and SMU95_RS08435 and (SMU95_RS05220 or WP_002262511.1) and SMU95_RS05565 and unknown genes and SMU95_RS07080 and SMU95_RS03545 and (SMU95_RS07065 or rnc) and SMU95_RS05460 and SMU95_RS07075

Boundary reactions, cytosol, leaves the system: 2-(Hydroxymethyl)phenol; 5-Methylthio-D-ribose; Hydroquinone; teichuronic acid (GlcA + GalNac, 45 repeating unit).

Boundary reactions, cytosol, both ways: 4,5-dihydroxy-2,3-pentanedione; Produced biomass; Peptidoglycan polymer (n-1 subunits).

Boundary reactions, extracellular space, both ways: meso-2,6-Diaminoheptanedioate; 4-Aminobenzoate; 4-Amino-5-hydroxymethyl-2-methylpyrimidine; 7-Aminoclonazepam; chenodeoxycholate; L-cysteate(1-); Acetate; Acetaldehyde; N-acetyl-D-glucosamine; (R)-Acetoin; Adenine; Adenosylcobalamin; L-alanine; L-alanyl-L-aspartate; L-alanyl-L-glutamine; L-alanyl-L-glutamate; L-alanylglycine; L-alanyl-L-histidine; L-alanyl-L-leucine; L-alanyl-L-threonine; 7-Amino Nitrozepam; L-arabinose; Arbutin; L-arginine; Arsenobetaine; L-aspartate; Biotin; butanesulfonate; benzoate; Benzamide; calcium(2+); Cadmium; cellobiose; L-cysteinylglycine; Chloramphenicol; Choline; Cholate; Choline sulfate; Citrate; Chloride; Carbon dioxide; Co2+; L-Carnitine; crotonobetaine; Cu2+; L-cysteine; Clonazepam; deoxycholic acid; Gemcitabine; 2,2-Difluorodeoxyuridine; glycochenodeoxycholate; Diacetyl; ethanesulfonate; Ethanol; Fe2+; Fe3+; Ferrichrome; Folate; Formate; D-Fructose; D-Galactose; galactitol; D-Glucosamine; gamma-butyrobetaine; glycolaldehyde; glycocholate; D-glucose; L-glutamine; L-glutamate; Glycine; Glycyl-L-asparagine; Glycyl-L-aspartate; glycine betaine; Gly-Cys; Glycyl-L-glutamine; Glycyl-L-glutamate; Glycylleucine; Glycyl-L-methionine; Glycylphenylalanine; Glycylproline; Glycyl-L-tyrosine; Guanine; proton; Water; Hydrogen sulfide; hexanesulfonate; Hg2+; L-histidine; L-isoleucine; Chicory inulin; Isethionic acid; potassium; Kestose (2 fru, 1 glc inulin-type fructo-oligosaccharide); Kestopentaose (4 fru, 1 glc inulin-type fructo-oligosaccharide); Kestotetraose (3 fru, 1 glc inulin-type fructo-oligosaccharide); L-lactate; Lactose; L-leucine; L-lysine; Maltose; Maltohexaose; maltotriose; D-Mannose; mannotriose (beta-1,4); Melibiose; D-Methionine; L-methionine; L-methionyl-L-alanine; L-methionine-R-sulfoxide; L-Methionine Sulfoxide; magnesium; Mn2+; D-Mannitol; 3-(n-Morpholino)Propanesulfonic Acid; methanesulfonate; Nicotinate; Nicotinamide; Nitrosochloramphenicol; Ammonium; NMN; Nitrazepam, Benzalin, Neozepam; O2; Lead; L-phenylalanine; Protoheme; hydrogenphosphate; (R)-Pantothenate; L-proline; Putrescine; Pyridoxamine; Pyridoxine; Ubiquinone-8; Raffinose; Riboflavin; Salicin; D-glucitol; L-serine; sulfate; Spermidine; starch, structure 1 (1,6-{7[1,4-Glc], 4[1,4-Glc]}); starch, structure 2 (1,6-{2[1,4-Glc], [1,4-Glc]}); Stachyose; Succinate; Sucrose; sulfoacetate; Taurine; taurocholate; taurochenodeoxycholate; Taurodeoxycholic acid; Thiamin.

Boundary reactions, extracellular space, both ways: L-threonine; Trehalose; L-tryptophan; L-tyrosine; uracil; L-valine; xylitol; Zinc.

Genes: SMU95_RS01220, SMU95_RS00690, dnaA, SMU95_RS01705, WP_002263167.1, SMU95_RS0109405, WP_024782716.1, SMU95_RS00610, WP_002270391.1, SMU95_RS08645, SMU95_RS01635, WP_012997759.1, SMU95_RS02335, SMU95_RS07060, SMU95_RS05665, SMU95_RS08740, WP_002262562.1, SMU95_RS04570, SMU95_RS00685, WP_002269471.1, SMU95_RS00330, I6L88_RS00510, WP_002271040.1, SMU95_RS04575, SMU95_RS08660, SMU95_RS02610, SMU95_RS02685, SMU95_RS03440, SMU95_RS02775, SMU95_RS07205, SMU95_RS05335, SMU95_RS04110, SMU95_RS08315, SMU95_RS07930, SMU95_RS05330, SMU95_RS08335, SMU95_RS08390, SMU95_RS08690, SMU95_RS05055, SMU95_RS08695, SMU95_RS06020, SMU95_RS09045, SMU95_RS08355, SMU95_RS00190, SMU95_RS08440, SMU95_RS02250, SMU95_RS01120, SMU95_RS02965, SMU95_RS08365, SMU95_RS02015, SMU95_RS08345, SMU95_RS03055, SMU95_RS07530, SMU95_RS02400, SMU95_RS08360, SMU95_RS00335, SMU95_RS00725, SMU95_RS08400, SMU95_RS09040, SMU95_RS00225, SMU95_RS08430, SMU95_RS08325, SMU95_RS06010, SMU95_RS08320, SMU95_RS08370, SMU95_RS05475, SMU95_RS06015, SMU95_RS08375, SMU95_RS08385, SMU95_RS04910, SMU95_RS08330, SMU95_RS02030, SMU95_RS05240, SMU95_RS08225, SMU95_RS08965, SMU95_RS08340, SMU95_RS08300, SMU95_RS03700, SMU95_RS08985, SMU95_RS04275, WP_002266353.1, SMU95_RS03435, SMU95_RS02970, SMU95_RS00790, SMU95_RS05675, SMU95_RS01930, SMU95_RS08680, SMU95_RS08380, SMU95_RS08305, SMU95_RS08395, SMU95_RS08425, SMU95_RS07055, SMU95_RS05190, SMU95_RS00325, SMU95_RS08675, SMU95_RS08870, SMU95_RS05790, SMU95_RS06560, SMU95_RS08350, SMU95_RS04920, SMU95_RS07525, SMU95_RS06250, SMU95_RS08420, SMU95_RS00640, WP_002277946.1, SMU95_RS01800, SMU95_RS08845, SMU95_RS01750, SMU95_RS06005, SMU95_RS06245, SMU95_RS08310, SMU95_RS05040, SMU95_RS04100, SMU95_RS04095, SMU95_RS08435, SMU95_RS05220, WP_002262511.1, SMU95_RS05565, SMU95_RS07080, SMU95_RS03545, SMU95_RS07065, rnc, SMU95_RS05460, SMU95_RS07075

Subsystem: Exchange/demand reaction